Taurine and hypotaurine metabolism in Homo sapiens
Subsystem of refData_noConstraints (opencobra/cobratoolbox), a genome-scale metabolic model of Homo sapiens. It holds 8 reactions and 6 genes.

1. cysteine oxidase (CYSO), EC 1.13.11.20
   O2 + L-cysteine → 2 H+ + 3-Sulfino-L-alanine  (cytosol)
   Genes: CDO1
   Evidence: PMID 14514920

2. 3-Sulfino-L-alanine carboxy-lyase (3SALACBOXL), EC 4.1.1.15
   2 H+ + 3-Sulfino-L-alanine → CO2 + Hypotaurine  (cytosol)
   Genes: (CSAD) or (GAD1) or (GAD2) or (GAD1)

3. Hypotaurine oxidase (HYPTROX)
   O2 + 2 Hypotaurine → 2 Taurine  (cytosol)
   Evidence: PMID 15189131
   Note: SAB mechanism follows uncertain information in PMID 15189131

4. taurine transport (sodium symport) (cytosol to peroxisome) (TAURtcx)
   Sodium [cytosol] + Taurine [cytosol] ⇌ Taurine [peroxisome] + Sodium [peroxisome]
   Genes: SLC6A6
   Evidence: PMID 8010975

5. hypotaurine:NAD+ oxidoreductase Taurine and hypotaurine metabolism EC:1.8.1.3 (r0381)
   H2O + NAD+ + Hypotaurine ⇌ H+ + NADH + Taurine  (cytosol)
   Evidence: PMID 13979247, 16680556, 7295801

6. Cysteamine:oxygen oxidoreductase Taurine and hypotaurine metabolism EC:1.13.11.19 (r0539)
   O2 + cysteaminium ⇌ H+ + Hypotaurine  (cytosol)
   Genes: ADO
   Evidence: PMID 17153586, 17581819, 3657558

7. cysteinesulfinic acid oxidase (3SALAOX)
   O2 + 2 H+ + 2 3-Sulfino-L-alanine → 2 L-cysteate(1-)  (cytosol)
   Note: as described in Bender (Nutritional biochmeistry of the vitamins, 2nd edition)  MM

8. 3-Sulfoalanine carboxy-lyase (LCYSTCBOXL), EC 4.1.1.15
   H+ + L-cysteate(1-) → CO2 + Taurine  (cytosol)
   Genes: (CSAD) or (GAD1) or (GAD2) or (GAD1)

Genes: CSAD, GAD1, GAD2, CDO1, SLC6A6, ADO